# RNA polymerase - Burkholderia humptydooensis 2002721687
KEGG pathway bul03020
Organism: Burkholderia humptydooensis 2002721687 (Prokaryotes > Bacteria > Betaproteobacteria > Burkholderia)
Genes are placed on KEGG's reference pathway by orthology. The organism may not use every step.
Class: Genetic Information Processing > Transcription

[Genes]
* rpoB (BW21_422): DNA-directed RNA polymerase, beta subunit [K03043; EC 2.7.7.6]
* rpoC (BW21_423): DNA-directed RNA polymerase, beta' subunit [K03046; EC 2.7.7.6]
* rpoA (BW21_456): DNA-directed RNA polymerase, alpha subunit [K03040; EC 2.7.7.6]
* rpoZ (BW21_1138): DNA-directed RNA polymerase, omega subunit [K03060; EC 2.7.7.6]
